Microcystis_aeruginosa_PCC_9809_net_KBase_model (jackmeersman/ComputationalBiologyResearch): Phenylpropanoid biosynthesis
Organism: Microcystis aeruginosa PCC 9809
4 reactions and 1 gene.
The model file names no subsystems; reactions are grouped by the subsystem or pathway that their identifiers have in BiGG, VMH, KEGG or MetaCyc, so a group may be only a fragment of its pathway.

- H2O + NAD + Sinapaldehyde ⇌ NADH + 2 H+ + Sinapate in the cytosol_0. sinapoyl aldehyde:NAD oxidoreductase (EC 1.2.1.68), encoded by kb|g.24956.CDS.3420.
- H2O + NADP + Sinapaldehyde ⇌ NADPH + 2 H+ + Sinapate in the cytosol_0. sinapoyl aldehyde:NADP oxidoreductase (EC 1.2.1.68), encoded by kb|g.24956.CDS.3420.
- H2O + NAD + Ferulaldehyde ⇌ NADH + 2 H+ + Ferulate in the cytosol_0. Coniferyl aldehyde:NAD oxidoreductase (EC 1.2.1.68), encoded by kb|g.24956.CDS.3420.
- H2O + NADP + Ferulaldehyde ⇌ NADPH + 2 H+ + Ferulate in the cytosol_0. Coniferyl aldehyde:NADP oxidoreductase (EC 1.2.1.68), encoded by kb|g.24956.CDS.3420.